Cardiolipin Biosynthesis CL(i-13:0/i-12:0/a-13:0/a-21:0)[rac] (SMP0431744)

Organism: Mus musculus
Category: Metabolite Pathway / Metabolic

Description
Cardiolipin (CL) is an important component of the inner mitochondrial membrane where it constitutes about 20% of the total lipid composition. It is essential for the optimal function of numerous enzymes that are involved in mitochondrial energy metabolism (Wikipedia). Cardiolipin biosynthesis occurs mainly in the mitochondria, but there also exists an alternative synthesis route for CDP-diacylglycerol that takes place in the endoplasmic reticulum. This second route may supplement this pathway. All membrane-localized enzymes are coloured dark green in the image. First, dihydroxyacetone phosphate (or glycerone phosphate) from glycolysis is used by the cytosolic enzyme glycerol-3-phosphate dehydrogenase [NAD(+)] to synthesize sn-glycerol 3-phosphate. Second, the mitochondrial outer membrane enzyme glycerol-3-phosphate acyltransferase esterifies an acyl-group to the sn-1 position of sn-glycerol 3-phosphate to form 1-acyl-sn-glycerol 3-phosphate (lysophosphatidic acid or LPA). Third, the enzyme 1-acyl-sn-glycerol-3-phosphate acyltransferase converts LPA into phosphatidic acid (PA or 1,2-diacyl-sn-glycerol 3-phosphate) by esterifying an acyl-group to the sn-2 position of the glycerol backbone. PA is then transferred to the inner mitochondrial membrane to continue cardiolipin synthesis. Fourth, magnesium-dependent phosphatidate cytidylyltransferase catalyzes the conversion of PA into CDP-diacylglycerol. Fifth, CDP-diacylglycerol--glycerol-3-phosphate 3-phosphatidyltransferase synthesizes phosphatidylglycerophosphate (PGP). Sixth, phosphatidylglycerophosphatase and protein-tyrosine phosphatase dephosphorylates PGP to form phosphatidylglycerol (PG). Last, cardiolipin synthase catalyzes the synthesis of cardiolipin by transferring a phosphatidyl group from a second CDP-diacylglycerol to PG. It requires a divalent metal cation cofactor.

References
PMID 3027100, PMID 3755721, PMID 3015943, PMID 1721057, PMID 16682971, PMID 16141072